One subsystem of Lactobacillus kullabergensis strain Biut2 (Tjmoutinho/Lactobacillus), a genome-scale metabolic model of Lactobacillus kullabergensis: 7 reactions and 6 genes.
The model file names no subsystems; reactions are grouped by the subsystem or pathway that their identifiers have in BiGG, VMH, KEGG or MetaCyc, so a group may be only a fragment of its pathway.

reaction | equation | compartment | EC | gene rule | PMID
ATP:N-ribosylnicotinamide 5'-phosphotransferase | ATP + N-Ribosylnicotinamide <=> ADP + H+ + Nicotinamide ribonucleotide | cytosol | 2.7.1.22 | 1218493_._3_._peg_._1191 | -
ATP:nicotinamide-nucleotide adenylyltransferase | ATP + Nicotinamide ribonucleotide <=> NAD + PPi | cytosol | 2.7.7.1, 2.7.7.18 | 1218493_._3_._peg_._1314 | -
ATP:NAD+ 2'-phosphotransferase | ATP + NAD <=> NADP + ADP + H+ | cytosol | 2.7.1.23 | 1218493_._3_._peg_._644 | -
Nicotinate-nucleotide:pyrophosphate phosphoribosyltransferase (carboxylating) | H+ + PRPP + Quinolinate => CO2 + PPi + Nicotinate ribonucleotide | cytosol | 2.4.2.19 | 1218493_._3_._peg_._1571 | -
ATP:nicotinamide-nucleotide adenylyltransferase | ATP + Nicotinate ribonucleotide <=> PPi + Deamido-NAD | cytosol | 2.7.7.1, 2.7.7.18 | 1218493_._3_._peg_._1314 or 1218493_._3_._peg_._1314 | -
deamido-NAD+:ammonia ligase (AMP-forming) | ATP + NH3 + Deamido-NAD => NAD + PPi + AMP + 2 H+ | cytosol | 6.3.1.5, 6.3.5.1 | 1218493_._3_._peg_._481 | -
Nicotinate D-ribonucleotide:diphosphate phosphoribosyltransferase | PPi + Nicotinate ribonucleotide <=> PRPP + Niacin | cytosol | 2.4.2.11 | 1218493_._3_._peg_._480 | -

Genes: 1218493_._3_._peg_._1571, 1218493_._3_._peg_._1314, 1218493_._3_._peg_._480, 1218493_._3_._peg_._1191, 1218493_._3_._peg_._644, 1218493_._3_._peg_._481

Subsystem: Nicotinate and nicotinamide metabolism